AGORA2 Helicobacter pylori Hp P 74: Tryptophan metabolism
Organism: Helicobacter pylori Hp P 74
13 reactions and 21 genes.
Reactions are grouped by the subsystem they have in other AGORA2 strains.

1. Acetyl Coenzyme A C-Acetyltransferase, EC 2.3.1.9
   2 Acetyl-CoA <=> Acetoacetyl-CoA + CoA  (cytoplasm)
   Genes: AYS53_RS06260 or AYS53_RS06260 or WP_001006840.1

2. 2-Aminomuconate Reductase, EC 1.5.1.-
   2-aminomuconate(2-) + H2O + H+ + NADPH => 2-oxoadipate(2-) + NADP+ + Ammonium  (cytoplasm)
   Genes: WP_001169385.1

3. anthranilate synthase, EC 4.1.3.27
   chorismate + L-glutamine => anthranilate + L-glutamate + H+ + Pyruvate  (cytoplasm)
   Genes: 992091.3.458_2.peg or 992091.3.459_1.peg

4. anthranilate phosphoribosyltransferase, EC 2.4.2.18
   anthranilate + 5-Phospho-alpha-D-ribose 1-diphosphate => Diphosphate + N-(5-Phospho-D-ribosyl)anthranilate  (cytoplasm)
   Genes: 992091.3.457_5.peg

5. phosphoribosylanthranilate isomerase, EC 5.3.1.24
   N-(5-Phospho-D-ribosyl)anthranilate <=> 1-(2-Carboxyphenylamino)-1-deoxy-D-ribulose 5-phosphate  (cytoplasm)
   Genes: 992091.3.455_9_6.peg or 992091.3.456_9_6.peg

6. indole-3-glycerol-phosphate synthase, EC 4.1.1.48
   1-(2-Carboxyphenylamino)-1-deoxy-D-ribulose 5-phosphate + H+ => C-(3-Indolyl)-glycerol 3-phosphate + CO2 + H2O  (cytoplasm)
   Genes: 992091.3.455_9_6.peg or 992091.3.456_9_6.peg

7. tryptophan synthase (indoleglycerol phosphate), EC 4.2.1.20
   C-(3-Indolyl)-glycerol 3-phosphate + L-serine => Glyceraldehyde 3-phosphate + H2O + L-tryptophan  (cytoplasm)
   Genes: 992091.3.453_10.peg or 992091.3.454_11.peg

8. (1S,2R)-1-C-(indol-3-yl)glycerol 3-phosphate, EC 4.2.1.20
   C-(3-Indolyl)-glycerol 3-phosphate <=> Glyceraldehyde 3-phosphate + Indole  (cytoplasm)
   Genes: (AYS53_RS02170 and AYS53_RS02165) or AYS53_RS03580

9. tryptophan synthase (indole), EC 4.2.1.122, 4.2.1.20
   Indole + L-serine => H2O + L-tryptophan  (cytoplasm)
   Genes: (AYS53_RS02170 and AYS53_RS02165) or AYS53_RS03580

10. anthranilate synthase 2, EC 4.1.3.27
   chorismate + Ammonium => anthranilate + H2O + H+ + Pyruvate  (cytoplasm)
   Genes: AYS53_RS02195 and AYS53_RS02190

11. 5-(2-Formylethyl)-4,6-dihydroxypicolinate: NADP+ Oxidoreductase
   5-(beta-Formylethyl)-4,6-dihydroxypicolinate + H2O + NADP+ <=> 5-(beta-Carboxyethyl)-4,6-dihydroxypicolinate + 2 H+ + NADPH  (cytoplasm)
   Genes: AYS53_RS01670 or WP_000860876.1

12. 5-(2-Formylethyl)-4,6-dihydroxypicolinate: NAD+ Oxidoreductase
   5-(beta-Formylethyl)-4,6-dihydroxypicolinate + H2O + NAD+ <=> 5-(beta-Carboxyethyl)-4,6-dihydroxypicolinate + 2 H+ + NADH  (cytoplasm)
   Genes: WP_000860876.1 or AYS53_RS01670

13. Catalase, EC 1.11.1.6
   2 3-hydroxyanthranilate + 4 O2 => Cinnavalininate + 2 Hydrogen peroxide + 4 H+ + 2 superoxide  (cytoplasm)
   Genes: AYS53_RS05420 or WP_000247355.1 or AYS53_RS07180 or WP_000719530.1

Genes: AYS53_RS06260, WP_001006840.1, WP_001169385.1, 992091.3.457_5.peg, 992091.3.458_2.peg, 992091.3.459_1.peg, AYS53_RS02195, AYS53_RS02190, AYS53_RS01670, WP_000860876.1, AYS53_RS05420, WP_000247355.1, AYS53_RS07180, WP_000719530.1, 992091.3.455_9_6.peg, 992091.3.456_9_6.peg, 992091.3.453_10.peg, 992091.3.454_11.peg, AYS53_RS02170, AYS53_RS02165, AYS53_RS03580